KBase model GCF_000013985.1: Inorganic Ion Transport and Metabolism
Organism: Sphingopyxis alaskensis RB2256
10 reactions and 11 genes.
The model file names no subsystems; reactions are grouped by the subsystem or pathway that their identifiers have in BiGG, VMH, KEGG or MetaCyc, so a group may be only a fragment of its pathway.

1. nitrite transport in via proton symport, reversible
   H+ [extracellular space] + Nitrite [extracellular space] <=> H+ [cytosol] + Nitrite [cytosol]
   Genes: SALA_RS06385

2. Cadmium-translocating P-type ATPase, EC 3.6.3.3, 3.6.3.46, 3.A.3.-.-
   H2O [cytosol] + ATP [cytosol] + Cd2+ [cytosol] => ADP [cytosol] + Phosphate [cytosol] + H+ [cytosol] + Cd2+ [extracellular space]
   Genes: SALA_RS12385 and SALA_RS13135 and SALA_RS12960 and SALA_RS12500

3. FMNH2-dependent monooxygenase (sulfoacetate)
   O2 + FMNH2 + Sulfoacetate => H2O + Glyoxalate + FMN + H+ + Sulfite  (cytosol)
   Genes: SALA_RS08445

4. iron (II) transport via ABC system
   H2O [cytosol] + ATP [cytosol] + Fe2+ [extracellular space] => ADP [cytosol] + Phosphate [cytosol] + H+ [cytosol] + Fe2+ [cytosol]
   Genes: SALA_RS15195

5. phosphate-transporting ATPase, EC 3.6.3.27, 3.A.1.7.-, 7.3.2.1
   H2O [cytosol] + ATP [cytosol] + Phosphate [extracellular space] <=> ADP [cytosol] + 2 Phosphate [cytosol] + H+ [cytosol]
   Genes: SALA_RS04150 and SALA_RS04145 and SALA_RS04155 and SALA_RS04140

6. FMN-dependent monooxygenase (taurine), EC 1.14.14.5
   O2 + Taurine + FMNH2 => H2O + FMN + H+ + Sulfite + Aminoacetaldehyde  (cytosol)
   Genes: SALA_RS08445

7. ATP phosphohydrolase (ferric-ion-transporting), EC 3.6.3.30, 7.2.2.e
   H2O [cytosol] + ATP [cytosol] + fe3 [extracellular space] => ADP [cytosol] + Phosphate [cytosol] + H+ [cytosol] + fe3 [cytosol]

8. Mercury (Hg+2) ABC transporter
   H2O [cytosol] + ATP [cytosol] + Hg2+ [cytosol] => ADP [cytosol] + Phosphate [cytosol] + H+ [cytosol] + Hg2+ [extracellular space]
   Genes: SALA_RS12385 and SALA_RS13135 and SALA_RS12960 and SALA_RS12500

9. FMNH2-dependent monooxygenase (ethanesulfonate)
   O2 + FMNH2 + ethanesulfonate => H2O + FMN + H+ + Acetaldehyde + Sulfite  (cytosol)
   Genes: SALA_RS08445

10. FMNH2-dependent monooxygenase, EC 1.14.14.5
   O2 + FMNH2 + Isethionate => H2O + FMN + H+ + Sulfite + Glycolaldehyde  (cytosol)
   Genes: SALA_RS08445